agita_genomic (mishakula-group/Dechloromonas_agitata_GSM): pyrimidine deoxyribonucleotides de novo biosynthesis IV
Organism: an organism or community that the file does not name
38 reactions and 14 genes.

1. ATP phosphohydrolase, EC 7.1.2.2, 3.6.3.14
   H2O-c0 + ATP-c0 => Phosphate-c0 + H+-c0 + ADP-c0  (cytosol)
   Genes: (NZ_KI912532_1_1004629_1003229 and NZ_KI912532_1_1007083_1005554) or NZ_KI912532_1_1418424_1419413 or NZ_KI912532_1_297616_298392 or NZ_KI912532_1_2990090_2991106 or NZ_KI912532_1_694196_692751

2. ATP:2'-deoxy-5-hydroxymethylcytidine-5'-diphosphate phosphotransferase, EC 2.7.4.6
   ATP-c0 + 2'-Deoxy-5-hydroxymethylcytidine-5'-diphosphate <=> ADP-c0 + 2'-Deoxy-5-hydroxymethylcytidine-5'-triphosphate  (cytosol)
   Genes: NZ_KI912532_1_2132336_2132755

3. ATP:5-hydroxymethyldeoxycytidylate phosphotransferase, EC 2.7.4.12, 2.7.4.13, 2.7.4.9
   ADP-c0 + 2'-Deoxy-5-hydroxymethylcytidine-5'-diphosphate <=> H+-c0 + ATP-c0 + 5-Hydroxymethyldeoxycytidylate  (cytosol)
   Genes: NZ_KI912532_1_1263520_1264131 or NZ_KI912532_1_2754428_2753820

4. ATP:UDP phosphotransferase, EC 2.7.4.6
   ATP-c0 + UDP-c0 <=> ADP-c0 + UTP-c0  (cytosol)
   Genes: NZ_KI912532_1_2132336_2132755

5. ATP:GDP phosphotransferase, EC 2.7.4.6
   ATP-c0 + GDP-c0 <=> ADP-c0 + GTP-c0  (cytosol)
   Genes: NZ_KI912532_1_2132336_2132755

6. ATP:nucleoside-diphosphate phosphotransferase, EC 2.7.4.6
   ATP-c0 + NDP <=> ADP-c0 + NTP  (cytosol)
   Genes: NZ_KI912532_1_2132336_2132755

7. ATP:CDP phosphotransferase, EC 2.7.4.6
   ATP-c0 + CDP-c0 <=> ADP-c0 + CTP-c0  (cytosol)
   Genes: NZ_KI912532_1_2132336_2132755

8. ATP:IDP phosphotransferase, EC 2.7.4.6
   ATP-c0 + IDP-c0 <=> ADP-c0 + ITP-c0  (cytosol)
   Genes: NZ_KI912532_1_2132336_2132755

9. ATP:dADP phosphotransferase, EC 2.7.4.6
   ATP-c0 + dADP-c0 <=> ADP-c0 + dATP-c0  (cytosol)
   Genes: NZ_KI912532_1_2132336_2132755

10. ATP:dGDP phosphotransferase, EC 2.7.4.6
   ATP-c0 + dGDP-c0 <=> ADP-c0 + dGTP-c0  (cytosol)
   Genes: NZ_KI912532_1_2132336_2132755

11. ATP:dGMP phosphotransferase, EC 2.7.4.8
   H+-c0 + ATP-c0 + dGMP-c0 <=> ADP-c0 + dGDP-c0  (cytosol)
   Genes: NZ_KI912532_1_1263526_1264131 or NZ_KI912532_1_2754428_2753820

12. ATP:dTDP phosphotransferase, EC 2.7.4.6
   ATP-c0 + dTDP-c0 <=> ADP-c0 + TTP-c0  (cytosol)
   Genes: NZ_KI912532_1_2132336_2132755

13. ATP:dTMP phosphotransferase, EC 2.7.4.12, 2.7.4.13, 2.7.4.9
   H+-c0 + ATP-c0 + dTMP-c0 <=> ADP-c0 + dTDP-c0  (cytosol)
   Genes: NZ_KI912532_1_1263520_1264131 or NZ_KI912532_1_2754428_2753820

14. ATP:dUMP phosphotransferase, EC 2.7.4.12, 2.7.4.13, 2.7.4.9
   H+-c0 + ATP-c0 + dUMP-c0 <=> ADP-c0 + dUDP-c0  (cytosol)
   Genes: NZ_KI912532_1_2754428_2753820

15. ATP:dCDP phosphotransferase, EC 2.7.4.6
   ATP-c0 + dCDP-c0 <=> ADP-c0 + dCTP-c0  (cytosol)
   Genes: NZ_KI912532_1_2132336_2132755

16. ATP:dUDP phosphotransferase, EC 2.7.4.6
   ATP-c0 + dUDP-c0 <=> ADP-c0 + dUTP-c0  (cytosol)
   Genes: NZ_KI912532_1_2132336_2132755

17. ATP:dIDP phosphotransferase, EC 2.7.4.6
   ATP-c0 + dIDP-c0 <=> ADP-c0 + dITP-c0  (cytosol)
   Genes: NZ_KI912532_1_2132336_2132755

18. 2'-Deoxyadenosine 5'-diphosphate:oxidized-thioredoxin 2'-oxidoreductase, EC 1.17.4.1
   ADP-c0 + trdrd-c0 => H2O-c0 + dADP-c0 + trdox-c0  (cytosol)
   Genes: NZ_KI912532_1_3023472_3026126 and NZ_KI912532_1_3027192_3028181

19. UTP phosphohydrolase, EC 3.6.1.15
   H2O-c0 + UTP-c0 => Phosphate-c0 + H+-c0 + UDP-c0  (cytosol)

20. TMDSf, EC 2.1.1.45
   5-10-Methylenetetrahydrofolate + dUMP-c0 + FMNH2-c0 <=> H+-c0 + FMN-c0 + Tetrahydrofolate + dTMP-c0  (cytosol)
   Genes: NZ_KI912532_1_1518972_1518181

21. 2'-Deoxyuridine 5'-diphosphate:oxidized-thioredoxin 2'-oxidoreductase, EC 1.17.4.1
   UDP-c0 + trdrd-c0 => H2O-c0 + dUDP-c0 + trdox-c0  (cytosol)
   Genes: NZ_KI912532_1_3023472_3026126 and NZ_KI912532_1_3027192_3028181

22. GTP phosphohydrolase, EC 3.6.1.15
   H2O-c0 + GTP-c0 => Phosphate-c0 + H+-c0 + GDP-c0  (cytosol)

23. 2'-Deoxyguanosine 5'-diphosphate:oxidized-thioredoxin 2'-oxidoreductase, EC 1.17.4.1
   GDP-c0 + trdrd-c0 => H2O-c0 + dGDP-c0 + trdox-c0  (cytosol)
   Genes: NZ_KI912532_1_3023472_3026126 and NZ_KI912532_1_3027192_3028181

24. CTP phosphohydrolase, EC 3.6.1.15
   H2O-c0 + CTP-c0 => Phosphate-c0 + H+-c0 + CDP-c0  (cytosol)

25. 2'-Deoxycytidine diphosphate:oxidized-thioredoxin 2'-oxidoreductase, EC 1.17.4.1
   CDP-c0 + trdrd-c0 => H2O-c0 + dCDP-c0 + trdox-c0  (cytosol)
   Genes: NZ_KI912532_1_3023472_3026126 and NZ_KI912532_1_3027192_3028181

26. Thiamin diphosphate phosphohydrolase, EC 3.6.1.15
   H2O-c0 + TPP-c0 => Phosphate-c0 + 2 H+-c0 + Thiamine phosphate-c0  (cytosol)

27. ITP phosphohydrolase, EC 3.6.1.15
   H2O-c0 + ITP-c0 => Phosphate-c0 + H+-c0 + IDP-c0  (cytosol)

28. NTP phosphohydrolase, EC 3.6.1.15
   H2O-c0 + NTP => Phosphate-c0 + H+-c0 + NDP  (cytosol)

29. dUTP nucleotidohydrolase, EC 3.6.1.15
   H2O-c0 + dUTP-c0 => Phosphate-c0 + H+-c0 + dUDP-c0  (cytosol)

30. dCTP aminohydrolase (dUMP-forming), EC 3.5.4.30
   2 H2O-c0 + dCTP-c0 => PPi-c0 + H+-c0 + NH3-c0 + dUMP-c0  (cytosol)

31. 5,10-Methylenetetrahydrofolate:dUMP C-methyltransferase, EC 2.1.1.45
   5-10-Methylenetetrahydrofolate + dUMP-c0 => Dihydrofolate-c0 + dTMP-c0  (cytosol)
   Genes: NZ_KI912532_1_1518972_1518181

32. 2'-Deoxyribonucleoside diphosphate:oxidized-thioredoxin 2'-oxidoreductase, EC 1.17.4.1
   H2O-c0 + trdox-c0 + 2'-Deoxyribonucleoside diphosphate <=> trdrd-c0 + Ribonucleoside diphosphate  (cytosol)
   Genes: NZ_KI912532_1_3023472_3026126 and NZ_KI912532_1_3027192_3028181

33. nucleoside-triphosphatase (dITP), EC 3.6.1.15
   H2O-c0 + dITP-c0 => Phosphate-c0 + H+-c0 + dIDP-c0  (cytosol)

34. nucleoside triphosphate phosphohydrolase, EC 3.6.1.15
   H2O-c0 + dGTP-c0 => Phosphate-c0 + H+-c0 + dGDP-c0  (cytosol)

35. nucleoside triphosphate phosphohydrolase, EC 3.6.1.15
   H2O-c0 + dATP-c0 => Phosphate-c0 + H+-c0 + dADP-c0  (cytosol)

36. nucleoside triphosphate phosphohydrolase, EC 3.6.1.15
   H2O-c0 + dCTP-c0 => Phosphate-c0 + H+-c0 + dCDP-c0  (cytosol)

37. NUCLEOSIDE-TRIPHOSPHATASE-RXN, EC 3.6.1.15
   H2O-c0 + TTP-c0 => Phosphate-c0 + H+-c0 + dTDP-c0  (cytosol)

38. ATP:deoxynucleoside-phosphate phosphotransferase, EC 2.7.4.12, 2.7.4.13, 2.7.4.9
   ATP-c0 + Deoxynucleoside phosphate <=> ADP-c0 + Deoxynucleoside diphosphate  (cytosol)
   Genes: NZ_KI912532_1_1263520_1264131 or NZ_KI912532_1_2754428_2753820 or NZ_KI912532_1_3307739_3307098